A KEGG organism pathway
Organism: Corynebacterium diphtheriae NCTC 13129 (Prokaryotes > Bacteria > Actinomycetota > Corynebacterium)
The steps and any description are KEGG's general ones. This genome's genes are matched to them by orthology.

## Reactions
  1D-myo-Inositol 3-phosphate => myo-Inositol. 1D-myo-Inositol 3-phosphate + H2O <=> myo-Inositol + Orthophosphate (R01187, EC 3.1.3.25). Catalysed by myo-inositol-1(or 4)-monophosphatase: DIP1403, impA (DIP1559).
  Inositol 1-phosphate => myo-Inositol. Inositol 1-phosphate + H2O <=> myo-Inositol + Orthophosphate (R01185, EC 3.1.3.25). Catalysed by myo-inositol-1(or 4)-monophosphatase: DIP1403, impA.
  Glycerone phosphate => D-Glyceraldehyde 3-phosphate. D-Glyceraldehyde 3-phosphate <=> Glycerone phosphate (R01015, EC 5.3.1.1). Catalysed by triosephosphate isomerase (TIM): tpiA (DIP1308).
  myo-Inositol 4-phosphate => myo-Inositol. myo-Inositol 4-phosphate + H2O <=> myo-Inositol + Orthophosphate (R01186, EC 3.1.3.25). Catalysed by myo-inositol-1(or 4)-monophosphatase: DIP1403, impA.
  D-Glucose 6-phosphate <=> 1D-myo-Inositol 3-phosphate (R07324, EC 5.5.1.4). Catalysed by myo-inositol-1-phosphate synthase: DIP0115.

Name of this pathway: Inositol phosphate metabolism - Corynebacterium diphtheriae NCTC 13129
KEGG pathway cdi00562
Class: Metabolism > Carbohydrate metabolism
